One subsystem of KBase model GCF_000477415.1, a genome-scale metabolic model of Mycoplasma parvum str. Indiana: 8 reactions.
The model file names no subsystems; reactions are grouped by the subsystem or pathway that their identifiers have in BiGG, VMH, KEGG or MetaCyc, so a group may be only a fragment of its pathway.

1. L-glutamate 5-semialdehyde dehydratase (spontaneous)
   L-Glutamate5-semialdehyde => H2O + H+ + 1-Pyrroline-5-carboxylate  (cytosol)

2. L-Proline:NAD+ 5-oxidoreductase, EC 1.5.1.2
   NADH + 2 H+ + 1-Pyrroline-5-carboxylate => NAD + L-Proline  (cytosol)

3. L-1-Pyrroline-3-hydroxy-5-carboxylate:NAD+ oxidoreductase, EC 1.5.1.12
   NADH + H+ + 4-Hydroxy-L-glutamate => 2 H2O + NAD + 3-Hydroxy-L-1-pyrroline-5-carboxylate  (cytosol)

4. trans-4-Hydroxy-L-proline:NAD+ 5-oxidoreductase, EC 1.5.1.2
   NADH + 2 H+ + 3-Hydroxy-L-1-pyrroline-5-carboxylate => NAD + trans-4-Hydroxy-L-proline  (cytosol)

5. L-Proline,2-oxoglutarate:oxygen oxidoreductase (4-hydroxylating), EC 1.14.11.2, 1.14.11.57
   CO2 + Succinate + trans-4-Hydroxy-L-proline => O2 + 2-Oxoglutarate + L-Proline  (cytosol)

6. 4-aminobutanal:NAD+ 1-oxidoreductase, EC 1.2.1.-, 1.2.1.19, 1.2.1.3
   NADH + 2 H+ + GABA => H2O + NAD + 4-Aminobutanal  (cytosol)

7. Spermidine:(acceptor) oxidoreductase, EC 1.5.3.14, 1.5.99.6
   H2O2 + 4-Aminobutanal + 1,3-Propanediamine => H2O + O2 + Spermidine  (cytosol)

8. L-ornithine carboxy-lyase (putrescine-forming), EC 4.1.1.17
   Ornithine + H+ => CO2 + Putrescine  (cytosol)

Subsystem: Arginine and proline metabolism